A KEGG organism pathway
Organism: Chlamydia trachomatis G/9301 (Prokaryotes > Bacteria > Chlamydiota > Chlamydia)
Derived from the reference map by orthology, which does not show that the pathway is active here.

Genes:
* CTG9301_01110: glutamate/gamma-aminobutyrate antiporter [K20265]
* CTG9301_03875: Riboflavin biosynthesis protein (diaminohydroxyphosphoribosylaminopyrimidine deaminase) [K11752; EC 3.5.4.26, 1.1.1.193]
* CTG9301_01020: oligopeptide transport system binding protein [K15580]
* CTG9301_01025: oligopeptide permease [K15581]
* CTG9301_01030: oligopeptide transport system membrane permease [K15582]
* CTG9301_01040: oligopeptide transport system ATP-binding protein [K15583]
* CTG9301_01035: oligopeptide transport ATPase [K10823]
* CTG9301_00905: oligopeptide binding protein permease [K02035]
* CTG9301_02520: oligopeptide transport system, binding protein [K02035]
* CTG9301_00715: oligopeptide transport system binding protein [K02035]
* CTG9301_02515: hypothetical protein [K02033]
* CTG9301_02510: oligonucleotide transport system permease [K02034]
* CTG9301_03665: peptide ABC transporter ATPase [K02031]
* CTG9301_03660: ABC transport protein, ATPase component [K02032]
* CTG9301_01290: putative inner membrane protein translocase component YidC [K03217]
* CTG9301_02345: bifunctional preprotein translocase subunit SecD/SecF [K12257]
* secE (CTG9301_01640): preprotein translocase subunit SecE [K03073]
* secG (CTG9301_01810): preprotein translocase subunit SecG [K03075]
* secY (CTG9301_02690): preprotein translocase subunit SecY [K03076]
* yajC (CTG9301_03935): preprotein translocase subunit YajC [K03210]
* secA (CTG9301_03720): preprotein translocase subunit SecA [K03070; EC 7.4.2.8]
* CTG9301_04370: Cell Division Protein [K03110]
* CTG9301_00135: signal recognition particle, subunit FFH/SRP54 [K03106; EC 3.6.5.4]

Name of this pathway: Quorum sensing - Chlamydia trachomatis G/9301
KEGG pathway ctv02024
Class: Cellular Processes > Cellular community - prokaryotes

Quorum sensing (QS) is a regulatory system that allows bacteria to share information about cell density and adjust gene expression accordingly. All QS bacteria produce and release chemical signal molecules called autoinducers (AIs) that increase in concentration as a function of cell density. The most commonly studied AIs belong to one of the following three categories: acylated homoserine lactones, also referred to as AI-1, used by Gram-negative bacteria; peptide signals, used by Gram-positive bacteria; and AI-2, used by both Gram-negative and Gram-positive bacteria. QS can be divided into at least 4 steps: production of AIs by the bacterial cell; release of AIs, either actively or passively, into the surrounding environment; recognition of AIs by specific receptors; and leading to changes in gene regulation once they exceed a threshold concentration. The processes controlled by QS include virulence, competence, conjugation, antibiotic production, motility, sporulation, and biofilm formation.
